Generic genome-scale metabolic model of Homo sapiens (QuantitativeBiology/ai-hackathon-humangem): O-glycan metabolism
Organism: Homo sapiens
19 reactions and 31 genes.

1. Galnac Transferase, Golgi Apparatus (MAR01353), EC 2.4.1.41
   UDP-N-acetyl-D-galactosamine + Protein-Linked Serine Or Threonine Residue (O-Glycosylation Site) -> H+ + Tn-antigen + UDP  (Golgi apparatus)
   Genes: GALNT7 or GALNT3 or GALNT12 or GALNT8 or GALNT15 or GALNT5 or GALNT6 or GALNT1 or GALNT2 or GALNT13 or GALNT14 or GALNT10 or GALNT11 or GALNT9 or GALNT4
   Evidence: PMID 10767557, 12417297, 12507512, 12634319, 15147861, 9765313
   MetaNetX MNXR100001

2. UDP-GlcNAc:betaGal beta-1,3-N-acetylglucosaminyltransferase (Tn-antigen) (MAR07174), EC 2.4.1.147
   Tn-antigen + UDP-N-acetylglucosamine -> core 3 + H+ + UDP  (Golgi apparatus)
   Genes: B3GNT6
   Rhea 46880; KEGG R05909

3. core 3 to core 4 conversion (MAR07175), EC 2.4.1.148
   core 3 + UDP-N-acetylglucosamine -> core 4 + H+ + UDP  (Golgi apparatus)
   Genes: GCNT3 or B3GNT6
   Rhea 56188; KEGG R05915

4. Tn-antigen to G00031 conversion (MAR07180), EC 2.4.1.102
   Tn-antigen + UDP-N-acetylglucosamine -> G00031 + H+ + UDP  (Golgi apparatus)
   Genes: GCNT3 or GCNT4 or GCNT1
   KEGG R05910; MetaNetX MNXR109938

5. beta-1,4-galactosyltransferase (G00031) (MAR07181), EC 2.4.1.-
   G00031 + UDP-galactose -> G00032 + H+ + UDP  (Golgi apparatus)
   Genes: B4GALT5
   KEGG R07628; MetaNetX MNXR111230

6. ST6 N-acetylgalactosaminide alpha-2,6-sialyltransferase (CMP-N-acetylneuraminate) (MAR07183), EC 2.4.3.3
   CMP-N-acetylneuraminate + Tn-antigen -> CMP + H+ + sialyl-Tn antigen  (Golgi apparatus)
   Genes: ST6GALNAC1
   KEGG R05911; MetaNetX MNXR189755

7. N-acetylgalactosaminide beta-1,3-galactosyltransferase (Tn-antigen) (MAR07438), EC 2.4.1.122
   Tn-antigen + UDP-galactose -> H+ + T-antigen + UDP  (Golgi apparatus)
   Genes: C1GALT1 or C1GALT1C1
   Rhea 56196; KEGG R05908; MetaNetX MNXR145753

8. beta-galactoside alpha-2,3-sialyltransferase (CMP-N-acetylneuraminate) (MAR07171), EC 2.4.3.4
   CMP-N-acetylneuraminate + T-antigen -> CMP + H+ + sialyl-T antigen  (Golgi apparatus)
   Genes: ST3GAL1 or ST3GAL4 or ST3GAL2
   Rhea 56204; KEGG R05913; MetaNetX MNXR104147

9. ST6 N-acetylgalactosaminide alpha-2,6-sialyltransferase (CMP-N-acetylneuraminate) (MAR07172), EC 2.4.3.3
   CMP-N-acetylneuraminate + sialyl-T antigen -> CMP + disialyl-T antigen + H+  (Golgi apparatus)
   Genes: ST6GALNAC1
   KEGG R05914; MetaNetX MNXR102025, MNXR109939

10. T-antigen to core 2 conversion (MAR07440), EC 2.4.1.102
   T-antigen + UDP-N-acetylglucosamine -> core 2 + H+ + UDP  (Golgi apparatus)
   Genes: GCNT3 or GCNT4 or GCNT1
   MetaNetX MNXR153246

11. alpha-1,4-N-acetylglucosaminyltransferase (core 2) (MAR08255), EC 2.4.1.-
   core 2 + UDP-N-acetylglucosamine -> glcnac-alpha-1,4-core 2 + H+ + UDP  (Golgi apparatus)
   Genes: A4GNT
   MetaNetX MNXR95131

12. alpha-1,4-N-acetylglucosaminyltransferase (T-antigen) (MAR08254), EC 2.4.1.-
   T-antigen + UDP-N-acetylglucosamine -> glcnac-alpha-1,4-core 1 + H+ + UDP  (Golgi apparatus)
   Genes: A4GNT
   MetaNetX MNXR95130

13. Tn-antigen to core 5 conversion (MAR08256)
   Tn-antigen + UDP-N-acetyl-D-galactosamine -> core 5 + H+ + UDP  (Golgi apparatus)
   MetaNetX MNXR96857

14. glucosaminyl (N-acetyl) transferase (Tn-antigen) (MAR08257), EC 2.4.1.102
   Tn-antigen + UDP-N-acetylglucosamine -> core 6 + H+ + UDP  (Golgi apparatus)
   Genes: GCNT1
   MetaNetX MNXR96858

15. core 6 to F1alpha conversion (MAR08258)
   core 6 + UDP-galactose -> F1alpha + H+ + UDP  (Golgi apparatus)
   MetaNetX MNXR101801

16. Tn-antigen to core 7 conversion (MAR08260)
   Tn-antigen + UDP-N-acetyl-D-galactosamine -> core 7 + H+ + UDP  (Golgi apparatus)
   MetaNetX MNXR96859

17. Tn-antigen to core 8 conversion (MAR08261)
   Tn-antigen + UDP-galactose -> core 8 + H+ + UDP  (Golgi apparatus)
   MetaNetX MNXR96860

18. [protein] to [protein]-L-serine conversion (MAR07197)
   [protein] + serine -> [protein]-L-serine + H2O  (cytosol)

19. polypeptide N-acetylgalactosaminyltransferase ([protein]-L-serine) (MAR07436), EC 2.4.1.41
   [protein]-L-serine + UDP-N-acetyl-D-galactosamine -> H+ + Tn-antigen + UDP  (Golgi apparatus)
   Genes: GALNT16 or GALNT7 or GALNT18 or GALNT3 or GALNT12 or GALNT8 or GALNT15 or GALNT5 or GALNT6 or GALNT1 or GALNT2 or GALNT13 or GALNT14 or GALNT10 or GALNTL6 or GALNT11 or GALNT9 or GALNT17 or GALNT4
   Rhea 23956; KEGG R05907; MetaNetX MNXR100001, MNXR109937

Genes: GALNT7, GALNT3, GALNT12, GALNT8, GALNT15, GALNT5, GALNT6, GALNT1, GALNT2, GALNT13, GALNT14, GALNT10, GALNT11, GALNT9, GALNT4, ST3GAL1, ST3GAL4, ST3GAL2, ST6GALNAC1, B3GNT6, GCNT3, GCNT4, GCNT1, B4GALT5, GALNT16, GALNT18, GALNTL6, GALNT17, C1GALT1, C1GALT1C1, A4GNT